One subsystem of Path2Models BMID000000140476, a genome-scale metabolic model of Shigella sonnei 53G: 6 reactions and 10 genes.
The model assigns no subsystems; reactions are grouped by the KEGG pathway of their KEGG reaction, so a group may be only a fragment of its pathway. Arrows are two-way because the pipeline did not curate directions.

reaction | equation | compartment | EC | gene rule | PMID
(S)-3-Hydroxybutanoyl-CoA hydro-lyase | H2O + crotonoyl-CoA(4-) ⇌ (S)-3-hydroxybutanoyl-CoA(4-) | intracellular | 4.2.1.-, 4.2.1.116, 4.2.1.17, 4.2.1.55 | SSON53_13990 or SSON53_23090 | -
4-Nitrophenyl phosphate phosphohydrolase | H2O + 4-nitrophenyl phosphate ⇌ H(+) + 4-nitrophenolate + phosphate | intracellular | 3.1.3.1, 3.1.3.2, 3.1.3.41 | SSON53_01925 or SSON53_05345 or SSON53_24485 or SSON53_26558 | -
Anthranilate,NADH:oxygen oxidoreductase (1,2-hydroxylating, deaminating, decarboxylating) | 3 H(+) + NADH(2-) + anthranilate + dioxygen ⇌ CO(2) + NH4(+) + catechol + NAD(+) | intracellular | 1.14.12.1 | SSON53_15225 or SSON53_15235 | -
Anthranilate,NADPH:oxygen oxidoreductase (1,2-hydroxylating, deaminating, decarboxylating) | 3 H(+) + anthranilate + dioxygen + NADPH ⇌ CO(2) + NH4(+) + catechol + NADP(+) | intracellular | 1.14.12.1 | SSON53_15225 or SSON53_15235 | -
Benzoyl phosphate phosphohydrolase | H2O + Benzoyl phosphate ⇌ 2 H(+) + benzoate + phosphate | intracellular | 3.6.1.7 | SSON53_05270 | -
3-hydroxy-5-oxohexanoyl-CoA:acetate CoA-transferase | acetate + 3-hydroxy-5- oxohexanoyl-CoA ⇌ acetyl-CoA(4-) + 3-hydroxy-5-oxohexanoate | intracellular | 2.8.3.-, 2.8.3.8 | SSON53_13345 | -

Subsystem: Aminobenzoate degradation